Pseudomonas_aeruginosa_PAO1_SEED_model (yw595/SEED): Sucrose Metabolism
Organism: Pseudomonas aeruginosa PAO1
3 reactions and 2 genes.

reaction | equation | compartment | EC | gene rule | PMID
ATP:D-glucose 6-phosphotransferase | ATP + beta-D-Glucose ⇌ ADP + beta-D-Glucose 6-phosphate | cytosol | 2.7.1.1 | peg.3193 | -
UTP:alpha-D-glucose-1-phosphate uridylyltransferase | UTP + Glucose-1-phosphate ⇌ PPi + UDP-glucose | cytosol | 2.7.7.9 | peg.2023 | -
ATP:D-glucose 6-phosphotransferase | ATP + D-Glucose ⇌ ADP + D-glucose-6-phosphate | cytosol | 2.7.1.2 | peg.3193 | -

Genes: peg.3193, peg.2023